1965570.0 (lanl/friendlyNets): Phenylalanine, tyrosine and tryptophan biosynthesis
Organism: Anaeromassilibacillus sp. An172
11 reactions and 11 genes.
The model file names no subsystems; reactions are grouped by the subsystem or pathway that their identifiers have in BiGG, VMH, KEGG or MetaCyc, so a group may be only a fragment of its pathway.

- Shikimate + ATP -> 3-phosphoshikimate + ADP + H+ in the cytosol. ATP:shikimate 3-phosphotransferase (EC 2.7.1.71), encoded by WP_087377568.1 or WP_087378929.1.
- Phosphoenolpyruvate + 3-phosphoshikimate <-> Phosphate + 5-O--1-Carboxyvinyl-3-phosphoshikimate in the cytosol. Phosphoenolpyruvate:3-phosphoshikimate 5-O-(1-carboxyvinyl)-transferase (EC 2.5.1.19), encoded by WP_087377576.1.
- 5-O--1-Carboxyvinyl-3-phosphoshikimate -> Phosphate + Chorismate in the cytosol. 5-O-(1-Carboxyvinyl)-3-phosphoshikimate phosphate-lyase (chorismate-forming) (EC 4.2.3.5), encoded by WP_087377577.1.
- Chorismate -> Prephenate in the cytosol. Chorismate pyruvatemutase (EC 5.4.99.5), encoded by WP_087377579.1 or WP_087377579.1.
- Prephenate + NAD -> p-hydroxyphenylpyruvate + NADH + CO2 in the cytosol. Prephenate:NAD+ oxidoreductase(decarboxylating) (EC 1.3.1.12), encoded by WP_087377572.1 or WP_087377576.1.
- NADP + Prephenate -> NADPH + CO2 + p-hydroxyphenylpyruvate in the cytosol. Prephenate:NADP+ oxidoreductase(decarboxylating) (EC 1.3.1.13), encoded by WP_087377572.1.
- H+ + Prephenate -> Phenylpyruvate + H2O + CO2 in the cytosol. prephenate hydro-lyase (decarboxylating; phenylpyruvate-forming) (EC 4.2.1.51, 4.2.1.91), encoded by WP_087377579.1 or WP_087377579.1.
- NADP + Shikimate <-> 3-Dehydroshikimate + NADPH + H+ in the cytosol. Shikimate:NADP+ 3-oxidoreductase (EC 1.1.1.25, 1.1.1.282), encoded by WP_087377566.1.
- H2O + Phosphoenolpyruvate + D-Erythrose4-phosphate -> Phosphate + DAHP in the cytosol. Phosphoenolpyruvate:D-erythrose-4-phosphate C-(1-carboxyvinyl)transferase (phosphate hydrolysing, 2-carboxy-2-oxoethyl-forming) (EC 2.5.1.54, 4.1.2.15), encoded by WP_087377068.1 or WP_087377570.1.
- DAHP -> 5-Dehydroquinate + Phosphate in the cytosol. 2-Dehydro-3-deoxy-D-arabino-heptonate 7-phosphate phosphate-lyase (cyclyzing) (EC 4.2.3.4), encoded by WP_087377574.1.
- 5-Dehydroquinate -> H2O + 3-Dehydroshikimate in the cytosol. 3-Dehydroquinate hydro-lyase (EC 4.2.1.10), encoded by WP_204245155.1.